Lactobacillus brantae DSM 23927 (Tjmoutinho/Lactobacillus): Thiamine metabolism
Organism: Lacticaseibacillus brantae DSM 23927
5 reactions and 4 genes.
The model file names no subsystems; reactions are grouped by the subsystem or pathway that their identifiers have in BiGG, VMH, KEGG or MetaCyc, so a group may be only a fragment of its pathway.

- ATP + Thiamin <=> AMP + TPP + H+ in the cytosol. ATP:thiamine diphosphotransferase (EC 2.7.6.2), encoded by 1423727_._3_._peg_._516.
- ATP + H+ + Thiamine phosphate <=> ADP + TPP in the cytosol. ATP:thiamin-phosphate phosphotransferase (EC 2.7.4.16), encoded by 1423727_._3_._peg_._131.
- H2O + Thiamin => H+ + Toxopyrimidine + 4-Methyl-5--2-hydroxyethyl-thiazole in the cytosol. Thiamin hydrolase (EC 3.5.99.2), encoded by 1423727_._3_._peg_._1381.
- ATP + Toxopyrimidine <=> ADP + H+ + 4-Amino-5-phosphomethyl-2-methylpyrimidine in the cytosol. ATP:4-amino-5-hydroxymethyl-2-methylpyrimidine 5-phosphotransferase (EC 2.7.1.49), encoded by 1423727_._3_._peg_._896.
- ATP + H+ + 4-Amino-5-phosphomethyl-2-methylpyrimidine <=> ADP + 4-Amino-2-methyl-5-diphosphomethylpyrimidine in the cytosol. ATP:4-amino-2-methyl-5-phosphomethylpyrimidine phosphotransferase (EC 2.7.4.7), encoded by 1423727_._3_._peg_._896.